A KEGG organism pathway
Organism: Bifidobacterium longum subsp. infantis ATCC 15697 (JGI) (Prokaryotes > Bacteria > Actinomycetota > Bifidobacterium)
Genes are placed on KEGG's reference pathway by orthology. The organism may not use every step.

[Reactions]
L-Aspartate => 4-Phospho-L-aspartate. ATP + L-Aspartate <=> ADP + 4-Phospho-L-aspartate (R00480, EC 2.7.2.4). Catalysed by aspartate kinase: Blon_0164.
Pyruvate + L-Aspartate 4-semialdehyde => (2S,4S)-4-Hydroxy-2,3,4,5-tetrahydrodipicolinate. L-Aspartate 4-semialdehyde + Pyruvate <=> (2S,4S)-4-Hydroxy-2,3,4,5-tetrahydrodipicolinate + H2O (R10147, EC 4.3.3.7). Catalysed by 4-hydroxy-tetrahydrodipicolinate synthase: Blon_0651, Blon_2034, Blon_2349.
(2S,4S)-4-Hydroxy-2,3,4,5-tetrahydrodipicolinate => 2,3,4,5-Tetrahydrodipicolinate. 2,3,4,5-Tetrahydrodipicolinate + NAD+ + H2O <=> (2S,4S)-4-Hydroxy-2,3,4,5-tetrahydrodipicolinate + NADH + H+ (R04198, EC 1.17.1.8). Catalysed by 4-hydroxy-tetrahydrodipicolinate reductase: Blon_2035.
(2S,4S)-4-Hydroxy-2,3,4,5-tetrahydrodipicolinate => 2,3,4,5-Tetrahydrodipicolinate. 2,3,4,5-Tetrahydrodipicolinate + NADP+ + H2O <=> (2S,4S)-4-Hydroxy-2,3,4,5-tetrahydrodipicolinate + NADPH + H+ (R04199, EC 1.17.1.8). Catalysed by 4-hydroxy-tetrahydrodipicolinate reductase: Blon_2035.

[Other genes on the map]
Blon_0166: aspartate-semialdehyde dehydrogenase [K00133; EC 1.2.1.11]

Name of this pathway: Monobactam biosynthesis - Bifidobacterium longum subsp. infantis ATCC 15697 (JGI)
KEGG pathway bln00261
Class: Metabolism > Biosynthesis of other secondary metabolites
